One subsystem of Lactobacillus salivarius JCM1046 (Tjmoutinho/Lactobacillus), a genome-scale metabolic model of Ligilactobacillus salivarius: 5 reactions and 3 genes.
The model file names no subsystems; reactions are grouped by the subsystem or pathway that their identifiers have in BiGG, VMH, KEGG or MetaCyc, so a group may be only a fragment of its pathway.

- H2O + NAD + Geranial <-> NADH + 2 H+ + Geranic acid in the cytosol. rxn07875 (EC 1.2.1.-, 1.2.1.86), encoded by 1624_._19_._peg_._290.
- 3-Hydroxy-3-(4-methylpent-3-en-1-yl)glutaryl-CoA <-> Acetate + 7-Methyl-3-oxo-6-octenoyl-CoA in the cytosol. 3-hydroxy-3-(4-methylpent-3-en-1-yl)glutaryl-CoA acetate-lyase (7-methyl-3-oxooct-6-enoyl-CoA-forming) (EC 4.1.3.26, 4.1.3.4), encoded by 1624_._19_._peg_._1990.
- H2O + NAD + (R)-(+)-Citronellal <-> NADH + 2 H+ + Citronellate in the cytosol. rxn07876 (EC 1.2.1.-), encoded by 1624_._19_._peg_._290.
- H2O + NAD + (S)-(-)-Citronellal <-> NADH + 2 H+ + Citronellate in the cytosol. rxn07885 (EC 1.2.1.-), encoded by 1624_._19_._peg_._290.
- NAD + 3-Hydroxy-5-methylhex-4-enoyl-CoA <-> NADH + H+ + 5-Methyl-3-oxo-4-hexenoyl-CoA in the cytosol. 3-hydroxy-5-methylhex-4-enoyl-CoA:NAD+ oxidoreductase (EC 1.1.1.35), encoded by 1624_._19_._peg_._169.

Subsystem: Geraniol degradation